Porphyrin and chlorophyll metabolism in Rhodoluna lacicola
Subsystem of KBase model GCF_000699505.1, a genome-scale metabolic model of Rhodoluna lacicola. It holds 22 reactions and 8 genes.
The model file names no subsystems; reactions are grouped by the subsystem or pathway that their identifiers have in BiGG, VMH, KEGG or MetaCyc, so a group may be only a fragment of its pathway.

1. Uroporphyrinogen I carboxy-lyase (rxn03384_c0), EC 4.1.1.37
   4 H+ + UroporphyrinogenI <-> 4 CO2 + CoproporphyrinogenI  (cytosol)
   Genes: RHOLA_RS01445

2. 5-aminolevulinate hydro-lyase (adding 5-aminolevulinate and cyclizing; porphobilinogen-forming) (rxn00029_c0), EC 4.2.1.24
   2 5-Aminolevulinate -> 2 H2O + H+ + Porphobilinogen  (cytosol)
   Genes: RHOLA_RS01430

3. porphobilinogen:(4-[2-carboxyethyl]-3-[carboxymethyl]pyrrol-2-yl)methyltransferase (hydrolysing) (rxn00060_c0), EC 2.5.1.61, 4.3.1.8
   H2O + 4 Porphobilinogen -> 4 NH3 + Hydroxymethylbilane  (cytosol)

4. Hydroxymethylbilane hydro-lyase(cyclizing) (rxn02264_c0), EC 4.2.1.75
   Hydroxymethylbilane -> H2O + UroporphyrinogenIII  (cytosol)

5. Uroporphyrinogen-III carboxy-lyase (rxn02288_c0), EC 4.1.1.37
   4 H+ + UroporphyrinogenIII <-> 4 CO2 + CoproporphyrinogenIII  (cytosol)
   Genes: RHOLA_RS01445

6. Coproporphyrinogen:oxygen oxidoreductase(decarboxylating) (rxn02303_c0), EC 1.3.3.3
   O2 + 2 H+ + CoproporphyrinogenIII <-> 2 H2O + 2 CO2 + ProtoporphyrinogenIX  (cytosol)
   Genes: RHOLA_RS03050

7. Protoporphyrinogen-IX:oxygen oxidoreductase (rxn02304_c0), EC 1.3.3.4
   3 O2 + 2 ProtoporphyrinogenIX -> 6 H2O + 2 Protoporphyrin  (cytosol)

8. protoheme ferro-lyase (protoporphyrin-forming) (rxn00224_c0), EC 4.99.1.1
   Protoporphyrin + Fe2+ <-> Heme + 2 H+  (cytosol)
   Genes: RHOLA_RS01460

9. protoheme IX farnesyltransferase (rxn08707_c0), EC 2.5.1.-
   H2O + Heme + Farnesyldiphosphate <-> PPi + H+ + hemeO  (cytosol)
   Genes: RHOLA_RS03915

10. S-Adenosyl-L-methionine:uroporphyrin-III C-methyltransferase (rxn02287_c0), EC 2.1.1.107
   2 S-Adenosyl-L-methionine + UroporphyrinogenIII -> 2 S-Adenosyl-homocysteine + H+ + Precorrin 2  (cytosol)

11. S-Adenosyl-L-methionine:uroporphyrin-III C-methyltransferase (rxn02774_c0), EC 1.3.1.76
   NAD + Precorrin 2 -> NADH + 2 H+ + Sirohydrochlorin  (cytosol)

12. S-Adenosyl-L-methionine:uroporphyrin-III C-methyltransferase (rxn02056_c0), EC 4.99.1.4
   Sirohydrochlorin + Fe2+ -> 2 H+ + Siroheme  (cytosol)

13. (S)-4-Amino-5-oxopentanoate 4,5-aminomutase (rxn01629_c0), EC 5.4.3.8
   5-Aminolevulinate <-> L-Glutamate1-semialdehyde  (cytosol)
   Genes: RHOLA_RS01425

14. L-glutamate-semialdehyde: NADP+ oxidoreductase(L-glutamyl-tRNA(Glu)-forming) (rxn06591_c0), EC 1.2.1.70
   NADPH + H+ + L-Glutamyl-tRNA-Glu <-> NADP + L-Glutamate1-semialdehyde + tRNA-Glu  (cytosol)
   Genes: RHOLA_RS01440

15. L-Glutamate:tRNA(Glu) ligase (AMP-forming) (rxn06937_c0), EC 6.1.1.17, 6.1.1.24
   ATP + L-Glutamate + tRNA-Glu -> PPi + AMP + H+ + L-Glutamyl-tRNA-Glu  (cytosol)
   Genes: RHOLA_RS05340

16. Fe(II):oxygen oxidoreductase (rxn00056_c0), EC 1.16.3.1
   2 H2O + 4 fe3 -> O2 + 4 H+ + 4 Fe2+  (cytosol)

17. ATP:cobinamide Cobeta-adenosyltransferase (rxn05029_c0), EC 2.5.1.17
   ATP + H+ + Cobinamide -> Triphosphate + Adenosyl cobinamide  (cytosol)

18. Adenosyl cobinamide kinase (rxn03536_c0), EC 2.7.1.156
   ATP + Adenosyl cobinamide -> ADP + H+ + Adenosyl cobinamide phosphate  (cytosol)

19. Adenosyl cobinamide phosphate guanyltransferase (rxn03537_c0), EC 2.7.7.62
   GTP + Adenosyl cobinamide phosphate -> PPi + H+ + Adenosylcobinamide-GDP  (cytosol)

20. Adenosylcobalamin 5'-phosphate synthase (rxn03538_c0), EC 2.7.8.26
   alpha-Ribazole + Adenosylcobinamide-GDP -> H+ + GMP + Calomide  (cytosol)

21. Nicotinate-nucleotide:dimethylbenzimidazole phospho-D-ribosyltransferase (rxn02897_c0), EC 2.4.2.21
   Nicotinate ribonucleotide + Dimethylbenzimidazole -> H+ + Niacin + alpha-Ribazole 5'-phosphate  (cytosol)

22. alpha-ribazole 5-phosphate phosphatase (rxn03150_c0), EC 3.1.3.73
   H2O + alpha-Ribazole 5'-phosphate -> Phosphate + alpha-Ribazole  (cytosol)